One subsystem of AGORA2 Streptococcus agalactiae BSU442, a genome-scale metabolic model of Streptococcus agalactiae BSU442, version 2.01: 9 reactions and 7 genes.

- 2-trans,6-trans,10-trans-geranylgeranyl diphosphate(3-) + Isopentenyl diphosphate => all-trans-Pentaprenyl diphosphate + Diphosphate in the cytosol. geranylgeranyltranstransferase (EC 2.5.1.81), encoded by SAG0097_RS117755.
- Isopentenyl diphosphate + all-trans-Pentaprenyl diphosphate => all-trans-Hexaprenyl diphosphate + Diphosphate in the cytosol. trans-pentaprenyltranstransferase (EC 2.5.1.90), encoded by SAG0097_RS117755.
- all-trans-Hexaprenyl diphosphate + Isopentenyl diphosphate => all-trans-Heptaprenyl diphosphate + Diphosphate in the cytosol. trans-hexaprenyltranstransferase (EC 2.5.1.30), encoded by SAG0097_RS117755 and unknown gene.
- all-trans-Heptaprenyl diphosphate + Isopentenyl diphosphate => all-trans-Octaprenyl diphosphate + Diphosphate in the cytosol. all-trans-Heptaprenyltransferase (EC 2.5.1.90), no gene assigned.
- Dimethylallyl diphosphate + Leachianone G <=> Diphosphate + Sophoraflavanone G in the cytosol. dimethylallyl-diphosphate:leachianone-G 2-dimethylallyltransferase, encoded by SAG0097_RS117130.
- 2-C-methyl-D-erythritol 4-phosphate + CTP + H+ => 4-(cytidine 5-diphospho)-2-C-methyl-D-erythritol + Diphosphate in the cytosol. 2-C-methyl-D-erythritol 4-phosphate cytidylyltransferase (EC 2.7.7.60), encoded by SAG0097_RS113130 or WP_001865311.1.
- 4-(cytidine 5-diphospho)-2-C-methyl-D-erythritol + ATP => 2-phospho-4-(cytidine 5-diphospho)-2-C-methyl-D-erythritol + ADP + H+ in the cytosol. 4-(cytidine 5-diphospho)-2-C-methyl-D-erythritol kinase (EC 2.7.1.148), encoded by SAG0097_RS116490.
- Dimethylallyl diphosphate + Naringenin <=> Flavaprenin + Diphosphate in the cytosol. dimethylallyl-diphosphate:naringenin 8-dimethylallyltransferase, encoded by WP_000174549.1.
- H2O + O2 + Prenyl-L-cysteine => L-cysteine + Hydrogen peroxide + Prenal in the cytosol. S-prenyl-L-cysteine:oxygen oxidoreductase, encoded by WP_000438899.1.

Subsystem: Terpenoid backbone biosynthesis